Drug metabolism in Enterococcus faecalis B3031
Subsystem of AGORA2 Enterococcus faecalis B3031, a genome-scale metabolic model of Enterococcus faecalis B3031, version 2.01. It holds 6 reactions and 7 genes.

- O2 + R788 (Fostamatinib) -> CO2 + H+ + phosphate + R406 in the cytosol. Alkaline Phosphatase (Fostamatinib), encoded by 1157361.3.2803.peg.
- Chloramphenicol + H+ + NADPH <-> H2O + NADP+ + Nitrosochloramphenicol in the cytosol. Chloramphenicol Microbiota nitroreduction, encoded by 1157361.3.387.peg.
- Clonazepam + 3 H+ + 3 NADPH <-> 7-Aminoclonazepam + 2 H2O + 3 NADP+ in the cytosol. Clonazepam Microbiota nitroreduction, encoded by 1157361.3.387.peg.
- Gemcitabine + H2O + H+ -> 2,2-Difluorodeoxyuridine + Ammonium in the cytosol. Cytidine Deaminase (Gemcitabine), encoded by 1157361.3.172.peg.
- 5-Fluorocytosine + H2O + H+ -> 5-Fluorouracil + Ammonium in the cytosol. Cytosine Deaminase (5-Fluorocytosine), encoded by 1157361.3.1023.peg or 1157361.3.1024.peg or 1157361.3.363.peg or 1157361.3.375.peg.
- 3 H+ + 3 NADPH + Nitrazepam, Benzalin, Neozepam <-> 7-Amino Nitrozepam + 2 H2O + 3 NADP+ in the cytosol. Nitrazepam Microbiota nitroreduction, encoded by 1157361.3.387.peg.